# Pentose phosphate pathway - Listeria monocytogenes N53-1 (serotype 1/2a)
KEGG pathway lmob00030
Organism: Listeria monocytogenes N53-1 (serotype 1/2a) (Prokaryotes > Bacteria > Bacilli > Listeria)
Derived from the reference map by orthology, which does not show that the pathway is active here.
Class: Metabolism > Carbohydrate metabolism

Pentose phosphate pathway (Pentose phosphate cycle) (module M00004, complete in this genome):
Step 1: beta-D-Glucose 6-phosphate => D-Glucono-1,5-lactone 6-phosphate. beta-D-Glucose 6-phosphate + NADP+ <=> D-Glucono-1,5-lactone 6-phosphate + NADPH + H+ (R02736, EC 1.1.1.363, 1.1.1.49). Catalysed by glucose-6-phosphate 1-dehydrogenase: BN419_2373. Alternatively: beta-D-Glucose 6-phosphate + NAD+ <=> D-Glucono-1,5-lactone 6-phosphate + NADH + H+ (R10907, EC 1.1.1.363). Catalysed by glucose-6-phosphate 1-dehydrogenase: BN419_2373.
Step 2: D-Glucono-1,5-lactone 6-phosphate => 6-Phospho-D-gluconate. D-Glucono-1,5-lactone 6-phosphate + H2O <=> 6-Phospho-D-gluconate (R02035, EC 3.1.1.31). Catalysed by 6-phosphogluconolactonase: BN419_0649.
Step 3: 6-Phospho-D-gluconate => D-Ribulose 5-phosphate. 6-Phospho-D-gluconate + NADP+ <=> D-Ribulose 5-phosphate + CO2 + NADPH + H+ (R01528, EC 1.1.1.44). Catalysed by 6-phosphogluconate dehydrogenase: BN419_1616. Alternatively: 6-Phospho-D-gluconate + NAD+ <=> D-Ribulose 5-phosphate + CO2 + NADH + H+ (R10221, EC 1.1.1.343). Catalysed by 6-phosphogluconate dehydrogenase: BN419_1616.
Step 4: D-Ribulose 5-phosphate <=> D-Xylulose 5-phosphate (R01529, EC 5.1.3.1). Catalysed by ribulose-phosphate 3-epimerase: BN419_0576, BN419_0583, BN419_0856, BN419_3154, BN419_3157, BN419_2186.
Step 5: From the product of step 3: D-Ribulose 5-phosphate <=> D-Ribose 5-phosphate. D-Ribose 5-phosphate <=> D-Ribulose 5-phosphate (R01056, EC 5.3.1.6). Catalysed by ribose 5-phosphate isomerase A: BN419_1184; ribose 5-phosphate isomerase B: BN419_0397, BN419_0575, BN419_0857, BN419_3158, BN419_3171.
Step 6: D-Ribose 5-phosphate + D-Xylulose 5-phosphate <=> Sedoheptulose 7-phosphate + D-Glyceraldehyde 3-phosphate. Sedoheptulose 7-phosphate + D-Glyceraldehyde 3-phosphate <=> D-Ribose 5-phosphate + D-Xylulose 5-phosphate (R01641, EC 2.2.1.1). Catalysed by transketolase: BN419_0393, BN419_0394, BN419_1246, BN419_1247, BN419_1535, BN419_3155.
Step 7: Sedoheptulose 7-phosphate + D-Glyceraldehyde 3-phosphate <=> D-Erythrose 4-phosphate + D-Fructose 6-phosphate (R08575, EC 2.2.1.2). Catalysed by transaldolase: BN419_0395, BN419_3264.
Step 8: D-Erythrose 4-phosphate + D-Xylulose 5-phosphate <=> D-Fructose 6-phosphate + D-Glyceraldehyde 3-phosphate. D-Fructose 6-phosphate + D-Glyceraldehyde 3-phosphate <=> D-Erythrose 4-phosphate + D-Xylulose 5-phosphate (R01067, EC 2.2.1.1). Catalysed by transketolase: BN419_0393, BN419_0394, BN419_1246, BN419_1247, BN419_1535, BN419_3155.
Step 9: D-Fructose 6-phosphate <=> alpha-D-Glucose 6-phosphate. alpha-D-Glucose 6-phosphate <=> D-Fructose 6-phosphate (R13199, EC 5.3.1.9). Catalysed by glucose-6-phosphate isomerase: BN419_2822.
Step 10: alpha-D-Glucose 6-phosphate <=> beta-D-Glucose 6-phosphate (R02739, EC 5.3.1.9). Catalysed by glucose-6-phosphate isomerase: BN419_2822.

Formaldehyde assimilation, ribulose monophosphate pathway (module M00345, partly present):
Step 1: D-Ribulose 5-phosphate + Formaldehyde <=> D-arabino-Hex-3-ulose 6-phosphate. Reaction R05338. No gene is listed for this step.
Step 2: D-arabino-Hex-3-ulose 6-phosphate <=> D-Fructose 6-phosphate. Reaction R05339. No gene is listed for this step.
Step 3: D-Fructose 6-phosphate => D-Fructose 1,6-bisphosphate. ATP + D-Fructose 6-phosphate <=> ADP + D-Fructose 1,6-bisphosphate (R00756, EC 2.7.1.11). Catalysed by 6-phosphofructokinase 1: BN419_1838.
Step 4: D-Fructose 1,6-bisphosphate <=> D-Glyceraldehyde 3-phosphate. D-Fructose 1,6-bisphosphate <=> Glycerone phosphate + D-Glyceraldehyde 3-phosphate (R01068, EC 4.1.2.13). Catalysed by fructose-bisphosphate aldolase, class II: BN419_0413, BN419_2577, BN419_2578.

Further reactions:
- 2-Dehydro-3-deoxy-6-phospho-D-gluconate <=> D-Glyceraldehyde 3-phosphate + Pyruvate (R05605, EC 4.1.2.14). Catalysed by 2-dehydro-3-deoxyphosphogluconate aldolase / (4S)-4-hydroxy-2-oxoglutarate aldolase: BN419_2362.
- D-Ribose 5-phosphate <=> 5-Phospho-alpha-D-ribose 1-diphosphate. ATP + D-Ribose 5-phosphate <=> AMP + 5-Phospho-alpha-D-ribose 1-diphosphate (R01049, EC 2.7.6.1). Catalysed by ribose-phosphate pyrophosphokinase: BN419_0213, BN419_0588.
- D-Fructose 1,6-bisphosphate => D-Fructose 6-phosphate. D-Fructose 1,6-bisphosphate + H2O <=> D-Fructose 6-phosphate + Orthophosphate (R00762, EC 3.1.3.11). Catalysed by fructose-1,6-bisphosphatase III: BN419_0985.
- alpha-D-Glucose 6-phosphate <=> beta-D-Fructose 6-phosphate (R02740, EC 5.3.1.9). Catalysed by glucose-6-phosphate isomerase: BN419_2822.
- alpha-D-Ribose 1-phosphate <=> D-Ribose 5-phosphate (R01057, EC 5.4.2.2, 5.4.2.7). Catalysed by phosphoglucomutase: BN419_2942; phosphopentomutase: BN419_2346.
- 2-Deoxy-D-ribose 1-phosphate <=> 2-Deoxy-D-ribose 5-phosphate (R02749, EC 5.4.2.7). Catalysed by phosphopentomutase: BN419_2346.
- 2-Deoxy-D-ribose 5-phosphate <=> D-Glyceraldehyde 3-phosphate. 2-Deoxy-D-ribose 5-phosphate <=> D-Glyceraldehyde 3-phosphate + Acetaldehyde (R01066, EC 4.1.2.4). Catalysed by deoxyribose-phosphate aldolase: BN419_2398.

Modules complete in this genome:
- Pentose phosphate pathway (Pentose phosphate cycle) (M00004)
- PRPP biosynthesis, ribose-5P => PRPP (M00005)
- Pentose phosphate pathway, oxidative phase, glucose-6P => ribulose-5P (M00006)
- Pentose phosphate pathway, non-oxidative phase, fructose-6P => ribose-5P (M00007)
